AGORA2 Lactobacillus gasseri 202 4: NAD metabolism
Organism: Lactobacillus gasseri 202 4
10 reactions and 9 genes.
Reactions are grouped by the subsystem they have in other AGORA2 strains.

1. NAD Kinase (NADK), EC 2.7.1.23
   ATP + NAD+ -> ADP + H+ + NADP+  (cytoplasm)
   Genes: HMPREF0890_RS05270

2. NAD kinase (dTTP) (NADK2), EC 2.7.1.23
   dTTP + NAD+ -> dTDP + H+ + NADP+  (cytoplasm)
   Genes: HMPREF0890_RS05270

3. nicotinamide-nucleotide adenylyltransferase (NMNAT), EC 2.7.7.1, 2.7.7.18
   ATP + H+ + NMN -> NAD+ + Diphosphate  (cytoplasm)
   Genes: HMPREF0890_RS06260

4. NMN phosphatase (NMNPH), EC 3.1.3.2
   ADP + H+ + NMN -> ATP + N-Ribosylnicotinamide  (cytoplasm)
   Genes: HMPREF0890_RS00725

5. nicotinamidase (NNAM), EC 3.5.1.19
   H2O + Nicotinamide -> Nicotinate + Ammonium  (cytoplasm)
   Genes: HMPREF0890_RS04270

6. NAPRTase (NAPRT), EC 2.4.2.11
   H+ + Nicotinate + 5-Phospho-alpha-D-ribose 1-diphosphate -> Nicotinate D-ribonucleotide + Diphosphate  (cytoplasm)
   Genes: WP_003646840.1 or HMPREF0890_RS08260

7. Nicotinate-Nucleotide Adenylyltransferase (NNATr), EC 2.7.7.1, 2.7.7.18
   ATP + H+ + Nicotinate D-ribonucleotide -> Deamino-NAD+ + Diphosphate  (cytoplasm)
   Genes: 630527.3.1236.peg

8. NAD synthase (nh3) (NADS1), EC 6.3.1.5, 6.3.5.1
   ATP + Deamino-NAD+ + Ammonium -> AMP + H+ + NAD+ + Diphosphate  (cytoplasm)
   Genes: 630527.3.1618.peg

9. Nicotinate-nucleotide dimethylbenzimidazole phosphoribosyltransferase (NNDMBRT), EC 2.4.2.21
   5,6-Dimethylbenzimidazole + Nicotinate D-ribonucleotide -> N1-(5-Phospho-alpha-D-ribosyl)-5,6-dimethylbenzimidazole + H+ + Nicotinate  (cytoplasm)

10. Nicotinate D-Ribonucleotide Phosphohydrolase (NT5C), EC 3.1.3.-, 3.1.3.5
   H2O + Nicotinate D-ribonucleotide -> Nicotinate D-ribonucleoside + phosphate  (cytoplasm)
   Genes: HMPREF0890_RS07375

Genes: HMPREF0890_RS05270, 630527.3.1618.peg, WP_003646840.1, HMPREF0890_RS08260, HMPREF0890_RS06260, HMPREF0890_RS00725, HMPREF0890_RS04270, 630527.3.1236.peg, HMPREF0890_RS07375